ppGpp biosynthesis in Eggerthella lenta DSM 2243
Subsystem of Generated by homology with MetaCyc database (JunGeng/Microbiota-D3), a genome-scale metabolic model of Eggerthella lenta DSM 2243. It holds 4 reactions and 3 genes.

reaction | equation | compartment | EC | gene rule | PMID
guanosine 3'-diphosphate 5'-triphosphate 3'-diphosphatase | pppGpp + H2O -> GTP + diphosphate + H+ | system | 3.1.7.2 | WP_009306831.1 | 365225
GDP diphosphokinase;GDP pyrophosphokinase | ATP + GDP -> AMP + ppGpp | system | 2.7.6.5 | WP_009306831.1 | -
guanosine-3',5'-bis(diphosphate) 3'-diphosphatase | ppGpp + H2O -> GDP + diphosphate + H+ | system | 3.1.7.2 | WP_009306831.1 | -
GDP kinase | ATP + GDP -> ADP + GTP | system | 2.7.4.6 | ndk [WP_009304621.1] or LUA64_RS10460 [WP_009306335.1] | -

Genes: WP_009306831.1, ndk, LUA64_RS10460